One subsystem of EMBL GEMs Campylobacter hyointestinalis subsp lawsonii LMG 15993, a genome-scale metabolic model of Campylobacter hyointestinalis subsp lawsonii LMG 15993: 5 reactions and 4 genes.
The model file names no subsystems; reactions are grouped by the subsystem or pathway that their identifiers have in BiGG, VMH, KEGG or MetaCyc, so a group may be only a fragment of its pathway.

- L-Malate + NAD+ -> CO2 + NADH + Pyruvate in the cytosol. Malic enzyme (NAD) (EC 1.1.1.39), encoded by WP_063998618.1.
- L-Malate + NADP+ -> CO2 + NADPH + Pyruvate in the cytosol. Malic enzyme (NADP) (EC 1.1.1.40), encoded by WP_063998618.1.
- H2O + Diphosphate -> H+ + 2 Phosphate in the cytosol. Inorganic diphosphatase (EC 3.6.1.1), encoded by WP_063997683.1 or WP_063997906.1.
- H2O + Inorganic triphosphate -> H+ + Phosphate + Diphosphate in the cytosol. Inorganic triphosphatase (EC 3.6.1.25), encoded by WP_063997683.1.
- ATP + Oxaloacetate -> ADP + CO2 + Phosphoenolpyruvate in the cytosol. Phosphoenolpyruvate carboxykinase (EC 4.1.1.49), encoded by WP_063999013.1.

Genes: WP_063998618.1, WP_063997683.1, WP_063997906.1, WP_063999013.1

Subsystem: Anaplerotic Reactions